Phosphatidylethanolamine Biosynthesis PE(14:1(9Z)/22:5(7Z,10Z,13Z,16Z,19Z)) (SMP0015110, PW015982)

Organism: Homo sapiens
Category: Metabolite Pathway / Metabolic

Summary
Phosphatidylethanolamines (PE) are a class of phospholipids that incorporate a phosphoric acid headgroup into a diacylglycerol backbone. They are the second most abundant phospholipid in eukaryotic cell membranes, and contrary to phosphatidylcholine, it is concentrated with phosphatidylserine in the cell membrane's inner leaflet. In Homo sapiens, there exist two phosphatidylethanolamine biosynthesis pathways. In the visualization, all enzymes that are dark green in colour are membrane-localized. The first pathway synthesizes phosphatidylethanolamine from ethanolamine via the Kennedy pathway. First, the cytosol-localized enzyme choline/ethanolamine kinase catalyzes the conversion of choline into phosphocholine. Second, choline-phosphate cytidylyltransferase, localized to the endoplasmic reticulum membrane, catalyzes the conversion of phosphocholine to CDP-choline. Last, choline/ethanolaminephosphotransferase catalyzes phosphatidylcholine biosynthesis from CDP-choline. It requires either magnesium or manganese ions as cofactors. Phosphatidylethanolamine is also synthesized from phosphatidylserine at the mitochondrial inner membrane by phosphatidylserine decarboxylase. Phosphatidylserine, itself, is synthesized using a base-exchange reaction with phosphatidylcholine. This reaction is catalyzed by phosphatidylserine synthase which is located in the endoplasmic reticulum membrane.

Reactions
1. L-Serine + PC(14:1(9Z)/22:5(7Z,10Z,13Z,16Z,19Z)) => Choline + PS(14:1(9Z)/22:5(7Z,10Z,13Z,16Z,19Z)); catalyst: Phosphatidylserine synthase 1 (PTDSS1); EC 2.7.8.-
2. PS(14:1(9Z)/22:5(7Z,10Z,13Z,16Z,19Z)) => Carbon dioxide + PE(14:1(9Z)/22:5(7Z,10Z,13Z,16Z,19Z)); catalyst: Phosphatidylserine decarboxylase proenzyme (PISD)
3. Ethanolamine + Adenosine triphosphate => Adenosine diphosphate + Hydrogen Ion + O-Phosphoethanolamine; catalyst: Choline kinase alpha (CHKA); EC 2.7.1.82
4. Cytidine triphosphate + O-Phosphoethanolamine => CDP-Ethanolamine + Pyrophosphate; catalyst: Ethanolamine-phosphate cytidylyltransferase (PCYT2); EC 2.7.7.14
5. DG(14:1(9Z)/22:5(7Z,10Z,13Z,16Z,19Z)/0:0) + CDP-Ethanolamine => Cytidine monophosphate + PE(14:1(9Z)/22:5(7Z,10Z,13Z,16Z,19Z)); catalyst: Choline/ethanolaminephosphotransferase 1 (CEPT1)

Linked pathways
Phosphatidylcholine Biosynthesis via PC(14:1(9Z)/22:5(7Z,10Z,13Z,16Z,19Z))

Proteins
Phosphatidylserine synthase 1 (PTDSS1, P48651); Phosphatidylserine decarboxylase proenzyme (PISD, Q9UG56); Ethanolamine-phosphate cytidylyltransferase (PCYT2, Q99447); Choline/ethanolaminephosphotransferase 1 (CEPT1, Q9Y6K0); Choline kinase alpha (CHKA, P35790)

Metabolites
Adenosine diphosphate; Adenosine triphosphate; CDP-Ethanolamine; Carbon dioxide; Choline; Cytidine monophosphate; Cytidine triphosphate; DG(14:1(9Z)/22:5(7Z,10Z,13Z,16Z,19Z)/0:0); Ethanolamine; Hydrogen Ion; L-Serine; O-Phosphoethanolamine; PC(14:1(9Z)/22:5(7Z,10Z,13Z,16Z,19Z)); PE(14:1(9Z)/22:5(7Z,10Z,13Z,16Z,19Z)); PS(14:1(9Z)/22:5(7Z,10Z,13Z,16Z,19Z)); Pyrophosphate

References
PMID 22791820, PMID 10893425, PMID 19915674, PMID 1618328, PMID 16554811, PMID 15489334, PMID 9083101, PMID 14702039